blankName (saracardoso/Metabolic_Models): Fatty acid elongation (odd-chain)
Organism: Homo sapiens
12 reactions and 15 genes.

1. MAR02259, EC 2.3.1.199
   H+ + heptadecanoyl-CoA + malonyl-CoA -> 3-oxononadecanoyl-CoA + CO2 + CoA  (cytosol)
   Genes: ELOVL5 or ELOVL1 or ELOVL4 or ELOVL3 or ELOVL7 or ELOVL6 or ELOVL2
   Evidence: PMID 10479480

2. MAR02260, EC 1.1.1.330
   3-oxononadecanoyl-CoA + H+ + NADPH -> 3-hydroxynonadecanoyl-CoA + NADP+  (cytosol)
   Genes: HSD17B12
   Evidence: PMID 10479480

3. MAR02261, EC 4.2.1.134
   3-hydroxynonadecanoyl-CoA -> (2E)-nonadecenoyl-CoA + H2O  (cytosol)
   Genes: HACD3 or HIGD2A or HACD1 or HACD4 or HACD2
   Evidence: PMID 10479480

4. MAR02262, EC 1.3.1.93
   (2E)-nonadecenoyl-CoA + H+ + NADPH -> NADP+ + nonadecanoyl-CoA  (cytosol)
   Genes: TECR or TECRL
   Evidence: PMID 10479480

5. MAR02263, EC 2.3.1.199
   H+ + malonyl-CoA + nonadecanoyl-CoA -> 3-oxoheneicosanoyl-CoA + CO2 + CoA  (cytosol)
   Genes: ELOVL5 or ELOVL1 or ELOVL4 or ELOVL3 or ELOVL7 or ELOVL6 or ELOVL2
   Evidence: PMID 10479480

6. MAR02264, EC 1.1.1.330
   3-oxoheneicosanoyl-CoA + H+ + NADPH -> 3-hydroxyheneicosanoyl-CoA + NADP+  (cytosol)
   Genes: HSD17B12
   Evidence: PMID 10479480

7. MAR02265, EC 4.2.1.134
   3-hydroxyheneicosanoyl-CoA -> (2E)-heneicosenoyl-CoA + H2O  (cytosol)
   Genes: HACD3 or HIGD2A or HACD1 or HACD4 or HACD2
   Evidence: PMID 10479480

8. MAR02266, EC 1.3.1.93
   (2E)-heneicosenoyl-CoA + H+ + NADPH -> heneicosanoyl-CoA + NADP+  (cytosol)
   Genes: TECR or TECRL
   Evidence: PMID 10479480

9. MAR02267, EC 2.3.1.199
   H+ + heneicosanoyl-CoA + malonyl-CoA -> 3-oxotricosanoyl-CoA + CO2 + CoA  (cytosol)
   Genes: ELOVL5 or ELOVL1 or ELOVL4 or ELOVL3 or ELOVL7 or ELOVL6 or ELOVL2
   Evidence: PMID 10479480

10. MAR02268, EC 1.1.1.330
   3-oxotricosanoyl-CoA + H+ + NADPH -> 3-hydroxytricosanoyl-CoA + NADP+  (cytosol)
   Genes: HSD17B12
   Evidence: PMID 10479480

11. MAR02269, EC 4.2.1.134
   3-hydroxytricosanoyl-CoA -> (2E)-tricosenoyl-CoA + H2O  (cytosol)
   Genes: HACD3 or HIGD2A or HACD1 or HACD4 or HACD2
   Evidence: PMID 10479480

12. MAR02270, EC 1.3.1.93
   (2E)-tricosenoyl-CoA + H+ + NADPH -> NADP+ + tricosanoyl-CoA  (cytosol)
   Genes: TECR
   Evidence: PMID 10479480

Genes: ELOVL5, ELOVL1, ELOVL4, ELOVL3, ELOVL7, ELOVL6, ELOVL2, HSD17B12, HACD3, HIGD2A, HACD1, HACD4, HACD2, TECR, TECRL